Organism: Escherichia coli O111:H- str. 11128
Category: Metabolic
Propagated by homology from PW000815

## Description
The biosynthesis of L-tryptophan begins with L-glutamine interacting with a chorismate through a anthranilate synthase which results in a L-glutamic acid, a pyruvic acid, a hydrogen ion and a 2-aminobenzoic acid. The aminobenzoic acid interacts with a phosphoribosyl pyrophosphate through an anthranilate synthase component II resulting in a pyrophosphate and a N-(5-phosphoribosyl)-anthranilate. The latter compound is then metabolized by an indole-3-glycerol phosphate synthase / phosphoribosylanthranilate isomerase resulting in a 1-(o-carboxyphenylamino)-1-deoxyribulose 5'-phosphate. This compound then interacts with a hydrogen ion through a indole-3-glycerol phosphate synthase / phosphoribosylanthranilate isomerase resulting in the release of carbon dioxide, a water molecule and a (1S,2R)-1-C-(indol-3-yl)glycerol 3-phosphate. The latter compound then interacts with a D-glyceraldehyde 3-phosphate and an Indole. The indole interacts with an L-serine through a tryptophan synthase, β subunit dimer resulting in a water molecule and an L-tryptophan. The metabolism of L-tryptophan starts with L-tryptophan being dehydrogenated by a tryptophanase / L-cysteine desulfhydrase resulting in the release of a hydrogen ion, an Indole and a 2-aminoacrylic acid. The latter compound is isomerized into a 2-iminopropanoate. This compound then interacts with a water molecule and a hydrogen ion spontaneously resulting in the release of an Ammonium and a pyruvic acid. The pyruvic acid then interacts with a coenzyme A through a NAD driven pyruvate dehydrogenase complex resulting in the release of a NADH, a carbon dioxide and an Acetyl-CoA

Pathway: Tryptophan Metabolism (PW415357)